Sulfur metabolism in an organism or community that the file does not name
Subsystem of SRR9206021.asm1 (Gibbons-Lab/2021_microbiome_course_data), a genome-scale metabolic model of an organism or community that the file does not name. It holds 3 reactions and 3 genes.
The model file names no subsystems; reactions are grouped by the subsystem or pathway that their identifiers have in BiGG, VMH, KEGG or MetaCyc, so a group may be only a fragment of its pathway.

1. Adenosine 5'-phosphosulfate reductase; (APSR), EC 1.8.4.10
   Adenosine 5'-phosphosulfate + Reduced thioredoxin => AMP + 2 H+ + Sulfite + Oxidized thioredoxin  (cytosol)
   Genes: k141_37_143 or k141_76_20

2. Metanesulfonate reductase  NADPH2 (MSULR), EC 1.8.2.2
   Methanethiol + 3 H2O + 3 NADP+ <=> 4 H+ + Methanesulfonate + 3 NADPH  (cytosol)

3. Sulfite reductase (menaquinol) periplasmic (SULR2pp)
   2 H+ [periplasm] + 3 Menaquinol 8 [cytosol] + Sulfite [periplasm] => 3 H2O [periplasm] + Hydrogen sulfide [periplasm] + 3 Menaquinone 8 [cytosol]
   Genes: k141_110_5

Genes: k141_37_143, k141_76_20, k141_110_5